Folate biosynthesis in Candidatus Kinetoplastibacterium crithidii TCC036E
Subsystem of Path2Models BMID000000142795, a genome-scale metabolic model of Candidatus Kinetoplastibacterium crithidii TCC036E. It holds 17 reactions and 8 genes.
The model assigns no subsystems; reactions are grouped by the KEGG pathway of their KEGG reaction, so a group may be only a fragment of its pathway. Arrows are two-way because the pipeline did not curate directions.

reaction | equation | compartment | EC | gene rule | PMID
dihydrofolate:NAD+ oxidoreductase | H(+) + NADH(2-) + folate ⇌ dihydrofolate(2-) + NAD(+) | intracellular | 1.5.1.3 | CDEE_0315 | -
5,6,7,8-tetrahydrofolate:NAD+ oxidoreductase | H(+) + NADH(2-) + dihydrofolate(2-) ⇌ (6S)-5,6,7,8-tetrahydrofolate + NAD(+) | intracellular | 1.5.1.3 | CDEE_0315 | -
5,6,7,8-tetrahydrofolate:NAD+ oxidoreductase | 2 H(+) + 2 NADH(2-) + folate ⇌ (6S)-5,6,7,8-tetrahydrofolate + 2 NAD(+) | intracellular | 1.5.1.3 | CDEE_0315 | -
5,6,7,8-tetrahydrofolate:NADP+ oxidoreductase | H(+) + dihydrofolate(2-) + NADPH ⇌ NADP(+) + (6S)-5,6,7,8-tetrahydrofolate | intracellular | 1.5.1.3 | CDEE_0315 | -
dihydrofolate:NADP+ oxidoreductase | H(+) + NADPH + folate ⇌ dihydrofolate(2-) + NADP(+) | intracellular | 1.5.1.3 | CDEE_0315 | -
7,8-dihydropteroate:L-glutamate ligase (ADP-forming) | H(+) + dihydrofolate(2-) + ADP + phosphate ⇌ ATP + L-glutamate + 7,8-dihydropteroate | intracellular | 6.3.2.12, 6.3.2.17 | CDEE_0571 | -
2-amino-4-hydroxy-6-hydroxymethyl-7,8-dihydropteridine-diphosphate:4-aminobenzoate 2-amino-4-hydroxydihydropteridine-6-methenyltransferase | 2-Amino-4-hydroxy-6-hydroxymethyl-7,8-dihydropteridine diphosphate + 4-aminobenzoate ⇌ diphosphate(3-) + 7,8-dihydropteroate | intracellular | 2.5.1.15 | CDEE_0375 | -
2-amino-4-hydroxy-6-hydroxymethyl-7,8-dihydropteridine:4-aminobenzoate 2-amino-4-hydroxydihydropteridine-6-methenyltransferase | H2O + 7,8-dihydropteroate ⇌ 4-aminobenzoate + 2-amino-6-(hydroxymethyl)-7,8-dihydropteridin-4-ol | intracellular | 2.5.1.15 | CDEE_0375 | -
ATP:2-amino-4-hydroxy-6-hydroxymethyl-7,8-dihydropteridine 6'-pyrophosphotransferase | H(+) + 2-Amino-4-hydroxy-6-hydroxymethyl-7,8-dihydropteridine diphosphate + AMP ⇌ ATP + 2-amino-6-(hydroxymethyl)-7,8-dihydropteridin-4-ol | intracellular | 2.7.6.3 | CDEE_0882 | -
2-amino-4-hydroxy-6-(D-erythro-1,2,3-trihydroxypropyl)-7,8-dihydropteridine glycolaldehyde-lyase | 7,8-dihydroneopterin ⇌ glycolaldehyde + 2-amino-6-(hydroxymethyl)-7,8-dihydropteridin-4-ol | intracellular | 4.1.2.25 | CDEE_0263 | -
Tetrahydrofolyl-[Glu](n):L-glutamate gamma-ligase (ADP-forming) | Tetrahydrofolyl-[Glu](n) + ATP + L-glutamate ⇌ Tetrahydrofolyl-[Glu](n) + ADP + phosphate | intracellular | 6.3.2.17 | CDEE_0571 | -
Tetrahydrofolate:L-glutamate gamma-ligase (ADP-forming) | ATP + (6S)-5,6,7,8-tetrahydrofolate + L-glutamate ⇌ a tetrahydrofolate-glutamate + ADP + phosphate | intracellular | 6.3.2.17 | CDEE_0571 | -
5,6,7,8-tetrahydrofolate:NADP+ oxidoreductase | 2 H(+) + 2 NADPH + folate ⇌ 2 NADP(+) + (6S)-5,6,7,8-tetrahydrofolate | intracellular | 1.5.1.3 | CDEE_0315 | -
7-aminomethyl-7-carbaguanine:NADP+ oxidoreductase | 3 H(+) + 7-cyano-7-deazaguanine + 2 NADPH ⇌ 7-ammoniomethyl-7-deazaguanine + 2 NADP(+) | intracellular | 1.7.1.13 | CDEE_0418 | -
7-carboxy-7-carbaguanine:ammonia ligase (ADP-forming) | H(+) + H2O + 7-cyano-7-deazaguanine + ADP + phosphate ⇌ NH4(+) + ATP + 7-carboxy-7-deazaguanine | intracellular | 6.3.4.20 | CDEE_0296 | -
2-amino-4-hydroxy-6-(erythro-1,2,3-trihydroxypropyl) dihydropteridine triphosphate lyase | H(+) + triphosphate(4-) + 6-pyruvoyl-5,6,7,8-tetrahydropterin ⇌ H(+) + 7,8-dihydroneopterin 3'-triphosphate(4-) | intracellular | 4.2.3.12 | CDEE_0506 | -
7,8-dihydroneopterin 3'-triphosphate acetaldehyde-lyase (6-carboxy-5,6,7,8-tetrahydropterin and triphosphate-forming) | H(+) + H2O + 7,8-dihydroneopterin 3'-triphosphate(4-) ⇌ 2 H(+) + 6-carboxy-5,6,7,8-tetrahydropterin + triphosphate(4-) + acetaldehyde | intracellular | 4.1.2.50 | CDEE_0506 | -